One subsystem of EMBL GEMs Catonella morbi ATCC 51271, a genome-scale metabolic model of Catonella morbi ATCC 51271: 3 reactions and 1 gene.
The model file names no subsystems; reactions are grouped by the subsystem or pathway that their identifiers have in BiGG, VMH, KEGG or MetaCyc, so a group may be only a fragment of its pathway.

1. Mannase
   H2O + Mannotetraose -> D-Mannose + Mannotriose (beta-1,4)  (cytosol)
   Genes: WP_023353913.1

2. Mannase
   H2O + Mannotriose (beta-1,4) -> D-Mannose + Mannobiose (beta-1,4)  (cytosol)
   Genes: WP_023353913.1

3. Mannase
   H2O + Mannobiose (beta-1,4) -> 2 D-Mannose  (cytosol)
   Genes: WP_023353913.1

Subsystem: Mannan Metabolism